Path2Models BMID000000141742: Selenocompound metabolism
Organism: Escherichia coli O157:H7 (strain EC4115 / EHEC)
14 reactions and 25 genes.
The model assigns no subsystems; reactions are grouped by the KEGG pathway of their KEGG reaction, so a group may be only a fragment of its pathway. Arrows are two-way because the pipeline did not curate directions.

1. Hydrogen selenide:NADP+ oxidoreductase, EC 1.8.1.2, 1.8.1.9
   2 H(+) + 3 H2O + 3 NADP(+) + hydrogen selenide ⇌ 5 H(+) + selenous acid + 3 NADPH  (intracellular)
   Genes: ECH74115_1050

2. selenite:reduced acceptor oxidoreductase, EC 1.97.1.9
   selenic acid + AH2 ⇌ selenous acid + H2O + an oxidized electron acceptor  (intracellular)
   Genes: ECH74115_2296 or ECH74115_2297 or ECH74115_4168 or ECH74115_4170 or ECH74115_4171

3. R09367
   H(+) + selenous acid + 4 glutathione ⇌ glutathione disulfide(2-) + 3 H2O + selenodiglutathione(2-)  (intracellular)

4. L-selenocysteine selenide-lyase (L-alanine-forming), EC 4.4.1.16
   H(+) + L-alanine zwitterion + an oxidized electron acceptor + hydrogen selenide ⇌ AH2 + L-selenocysteine zwitterion  (intracellular)
   Genes: ECH74115_2394

5. O-phosphorylhomoserine:selenocysteine Se-(3-amino-3-carboxypropyl)transferase, EC 2.5.1.-, 2.5.1.48
   H(+) + O-phosphonato-L-homoserine(2-) + L-selenocysteine zwitterion ⇌ H(+) + L-selenocystathionine + phosphate  (intracellular)
   Genes: ECH74115_5399

6. O4-succinyl-L-homoserine:L-selenocysteine Se-(3-amino-3-carboxypropyl)transferase, EC 2.5.1.48
   H(+) + L-selenocystathionine + succinate(2-) ⇌ L-selenocysteine zwitterion + O-succinyl-L-homoserinate(1-)  (intracellular)
   Genes: ECH74115_5399

7. Selenocystathionine L-homocysteine-lyase (deaminating), EC 4.4.1.8
   2 H(+) + NH4(+) + pyruvate + selenohomocysteine ⇌ 2 H(+) + L-selenocystathionine + H2O  (intracellular)
   Genes: ECH74115_2334 or ECH74115_4318 or MetaCyc_GHOB_2329_MONOMER or MetaCyc_GHOB_4305_MONOMER

8. ATP:selenide, water phosphotransferase, EC 2.7.9.3
   H2O + ATP + hydrogen selenide ⇌ H(+) + selenophosphate + AMP + phosphate  (intracellular)
   Genes: ECH74115_2484 or MetaCyc_GHOB_2479_MONOMER

9. selenophosphate:L-seryl-tRNASec selenium transferase, EC 2.9.1.1
   H(+) + phosphate + L-selenocysteinyl-tRNA(Sec) ⇌ selenophosphate + L-seryl-tRNA(Sec)  (intracellular)
   Genes: ECH74115_4962 or MetaCyc_GHOB_600_MONOMER or MetaCyc_GHOB_4943_MONOMER

10. ATP:selenate adenylyltransferase, EC 2.7.7.4
   2 H(+) + selenic acid + ATP ⇌ 2 H(+) + diphosphate(3-) + adenosine 5'-phosphoselenate  (intracellular)
   Genes: ECH74115_4003 or ECH74115_4004 or MetaCyc_GHOB_3990_MONOMER or MetaCyc_GHOB_3991_MONOMER

11. Selenomethionine:tRNAMet ligase (AMP-forming), EC 6.1.1.10
   diphosphate(3-) + AMP + Sem-tRNA(Met) ⇌ L-selenomethionine + ATP + tRNA(Met)  (intracellular)
   Genes: ECH74115_3097

12. 5-methyltetrahydropteroyltri-L-glutamate:L-selenohomocysteine Se-methyltransferase, EC 2.1.1.13, 2.1.1.14
   5 H(+) + L-selenomethionine + tetrahydropteroyltri-L-glutamate(4-) ⇌ 5 H(+) + selenohomocysteine + 5-methyltetrahydropteroyltri-L-glutamate(4-)  (intracellular)
   Genes: ECH74115_5270 or ECH74115_5489 or MetaCyc_GHOB_5250_MONOMER

13. Se-methyl-L-selenocysteine methaneselenol-lyase (deaminating; pyruvate-forming), EC 4.4.1.16
   H2O + Se-methyl-L-selenocysteine zwitterion ⇌ NH4(+) + pyruvate + methylselenol  (intracellular)
   Genes: ECH74115_2394

14. methaneselenol:NADP+ oxidoreductase, EC 1.8.1.9
   2 H2O + 2 NADP(+) + methylselenol ⇌ 2 H(+) + Methylselenic acid + 2 NADPH  (intracellular)
   Genes: ECH74115_1050

Genes: ECH74115_1050, ECH74115_2484, MetaCyc_GHOB_2479_MONOMER, ECH74115_3097, ECH74115_2296, ECH74115_2297, ECH74115_4168, ECH74115_4170, ECH74115_4171, ECH74115_5399, ECH74115_2394, ECH74115_4003, ECH74115_4004, MetaCyc_GHOB_3990_MONOMER, MetaCyc_GHOB_3991_MONOMER, ECH74115_4962, MetaCyc_GHOB_600_MONOMER, MetaCyc_GHOB_4943_MONOMER, ECH74115_2334, ECH74115_4318, MetaCyc_GHOB_2329_MONOMER, MetaCyc_GHOB_4305_MONOMER, ECH74115_5270, ECH74115_5489, MetaCyc_GHOB_5250_MONOMER